AGORA2 Aerococcus viridans ATCC 11563: Methane metabolism
Organism: Aerococcus viridans ATCC 11563
3 reactions and 2 genes.

1. formaldehyde dehydrogenase, EC 1.1.1, 1.1.1.284
   hydroxymethylglutathione + Nicotinamide adenine dinucleotide ⇌ S-formylglutathionate(1-) + proton + Nicotinamide adenine dinucleotide - reduced  (cytosol)
   Genes: g.2789.peg.288
   MetaNetX MNXR2062

2. S-(hydroxymethyl)glutathione:NADP+ oxidoreductase, EC 1.1.1.284
   S-(hydroxymethyl)glutathione(1-) + Nicotinamide adenine dinucleotide phosphate ⇌ S-formylglutathionate(1-) + proton + Nicotinamide adenine dinucleotide phosphate - reduced  (cytosol)
   Genes: g.2789.peg.288
   MetaNetX MNXR8605

3. (2R)-O-phospho-3-sulfolactate sulfo-lyase, EC 4.4.1.19
   (2R)-O-phospho-3-sulfolactic acid ⇌ proton + Phosphoenolpyruvate + Sulfite  (cytosol)
   Genes: g.2789.peg.1650
   MetaNetX MNXR71232